Fructose and mannose metabolism in an organism or community that the file does not name
Subsystem of SRR9222242.asm1 (Gibbons-Lab/2021_microbiome_course_data), a genome-scale metabolic model of an organism or community that the file does not name. It holds 7 reactions and 6 genes.
The model file names no subsystems; reactions are grouped by the subsystem or pathway that their identifiers have in BiGG, VMH, KEGG or MetaCyc, so a group may be only a fragment of its pathway.

- ATP + D-Galactose -> ADP + D-Galactose 6-phosphate + H+ in the cytosol. A6PAG, encoded by k141_113_46.
- ATP + Beta-D-fructose -> ADP + D-Fructose 6-phosphate + H+ in the cytosol. ABFPT2, no gene assigned.
- CTP + D-Fructose 6-phosphate -> CDP + D-Fructose 1,6-bisphosphate + H+ in the cytosol. CD6P, encoded by k141_69_23.
- D-Fructose 6-phosphate + ITP -> D-Fructose 1,6-bisphosphate + H+ + IDP in the cytosol. ID6P, encoded by k141_69_23.
- D-Fructose 6-phosphate + UTP -> D-Fructose 1,6-bisphosphate + H+ + UDP in the cytosol. UTP:D-fructose-6-phosphate 1-phosphotransferase EC:2.7.1.11, encoded by k141_69_23.
- D-Fructose 1-phosphate <-> Dihydroxyacetone phosphate + D-Glyceraldehyde in the cytosol. D Fructose 1 phosphate D glyceraldehyde 3 phosphate lyase (EC 4.1.2.13), encoded by k141_36_12.
- NAD+ + D-Sorbitol -> D-Fructose + H+ + NADH in the cytosol. D sorbitol dehydrogenase  D fructose producing (EC 1.1.1.14, 1.1.1.15), encoded by k141_107_149 or k141_107_88 or k141_17_7.